One subsystem of Path2Models BMID000000141361, a genome-scale metabolic model of Escherichia fergusonii (strain ATCC 35469 / DSM 13698 / CDC 0568-73): 11 reactions and 15 genes.
The model assigns no subsystems; reactions are grouped by the KEGG pathway of their KEGG reaction, so a group may be only a fragment of its pathway. Arrows are two-way because the pipeline did not curate directions.

- H2O + crotonoyl-CoA(4-) ⇌ (S)-3-hydroxybutanoyl-CoA(4-) in the intracellular. (S)-3-Hydroxybutanoyl-CoA hydro-lyase (EC 4.2.1.-, 4.2.1.116, 4.2.1.17, 4.2.1.55), encoded by EFER_0823 or EFER_1603 or EFER_3635 or MetaCyc_GJJM_1598_MONOMER. KEGG R03026.
- H2O + 4-nitrophenyl phosphate ⇌ H(+) + 4-nitrophenolate + phosphate in the intracellular. 4-Nitrophenyl phosphate phosphohydrolase (EC 3.1.3.1, 3.1.3.2, 3.1.3.41), encoded by EFER_2640 or EFER_3043 or EFER_4157. KEGG R03024.
- H2O + Benzoyl phosphate ⇌ 2 H(+) + benzoate + phosphate in the intracellular. Benzoyl phosphate phosphohydrolase (EC 3.6.1.7), encoded by EFER_1105. KEGG R01421.
- H2O + benzamide ⇌ NH4(+) + benzoate in the intracellular. Acylamide aminohydrolase (EC 3.5.1.13, 3.5.1.4, 3.5.5.1), encoded by EFER_0794. KEGG R05590.
- 3 H(+) + anthranilate + dioxygen + NADPH ⇌ CO(2) + NH4(+) + catechol + NADP(+) in the intracellular. Anthranilate,NADPH:oxygen oxidoreductase (1,2-hydroxylating, deaminating, decarboxylating) (EC 1.14.12.1), encoded by MetaCyc_GJJM_626_MONOMER. KEGG R00825.
- acetate + 3-hydroxy-5- oxohexanoyl-CoA ⇌ acetyl-CoA(4-) + 3-hydroxy-5-oxohexanoate in the intracellular. 3-hydroxy-5-oxohexanoyl-CoA:acetate CoA-transferase (EC 2.8.3.-, 2.8.3.8), encoded by EFER_0937 or EFER_0938. KEGG R07832.
- H2O + 4-sulfomuconolactone ⇌ H(+) + maleylacetate + HSO(3)(-) in the intracellular. R05420 (EC 3.1.1.-, 3.1.1.92), encoded by EFER_0526. KEGG R05420.
- (S)-mandelate ⇌ (R)-mandelate in the intracellular. mandelate racemase (EC 5.1.2.2), encoded by MetaCyc_GJJM_1466_MONOMER. KEGG R03791.
- H2O + 3,4-dihydroxybenzoate + formaldehyde + NAD(+) ⇌ H(+) + NADH(2-) + dioxygen + vanillate in the intracellular. vanillate:oxygen oxidoreductase (demethylating) (EC 1.14.13.82), encoded by EFER_0801. KEGG R05274.
- H(+) + cob(I)alamin + vanillate ⇌ 3,4-dihydroxybenzoate + Methylcobalamin in the intracellular. R07668 (EC 2.1.1.-), encoded by EFER_0801. KEGG R07668.
- 3,4-dihydroxybenzoate + 5-methyltetrahydrofolate(2-) ⇌ (6S)-5,6,7,8-tetrahydrofolate + vanillate in the intracellular. RXN-2.c (EC 2.1.1.-), encoded by EFER_0801. KEGG R10136.

Subsystem: Aminobenzoate degradation